Glutathione metabolism in Streptococcus dysgalactiae subsp. equisimilis AC-2713
Subsystem of Path2Models BMID000000142589, a genome-scale metabolic model of Streptococcus dysgalactiae subsp. equisimilis AC-2713. It holds 5 reactions and 4 genes.
The model assigns no subsystems; reactions are grouped by the KEGG pathway of their KEGG reaction, so a group may be only a fragment of its pathway. Arrows are two-way because the pipeline did not curate directions.

reaction | equation | compartment | EC | gene rule | PMID
MNXR15854_i: R04951 | H2O + R-S-Cysteinylglycine <=> S-alkyl-L-cysteine + glycine | intracellular | 3.4.11.1, 3.4.11.2, 3.4.11.23, 3.4.13.- | SDSE_1089 | -
MNXR718_i: L-cysteinylglycine dipeptidase | H2O + L-cysteinylglycine <=> glycine + L-cysteine zwitterion | intracellular | 3.4.11.1, 3.4.11.2, 3.4.11.23, 3.4.13.-, 3.4.13.18, 3.4.13.3 | SDSE_1089 | -
MNXR51629_i: RX:glutathione R-transferase | hexyl group + R-S-Glutathione <=> glutathione + RX | intracellular | 2.5.1.18 | SDSE_1268 | -
MNXR2828_i: glutathione:hydrogen-peroxide oxidoreductase | hydrogen peroxide + 2 glutathione <=> glutathione disulfide(2-) + 2 H2O | intracellular | 1.11.1.9 | SDSE_0656 | -
MNXR2826_i: glutathione:NADP+ oxidoreductase | H(+) + glutathione disulfide(2-) + NADPH <=> NADP(+) + 2 glutathione | intracellular | 1.6.4.2, 1.8.1.7 | SDSE_0817 | -

Genes: SDSE_1089, SDSE_0656, SDSE_1268, SDSE_0817